Pathway: Nitrotoluene degradation - Methanosarcina barkeri 227
KEGG pathway mbar00633
Organism: Methanosarcina barkeri 227 (Prokaryotes > Archaea > Methanobacteriota > Methanosarcina)
The steps and any description are KEGG's general ones. This genome's genes are matched to them by orthology.
Class: Metabolism > Xenobiotics biodegradation and metabolism

Reactions:
* Trinitrotoluene => 4-Hydroxylamino-2,6-dinitrotoluene. Trinitrotoluene + 2 NADPH + 2 H+ <=> 4-Hydroxylamino-2,6-dinitrotoluene + 2 NADP+ + H2O (R08014, EC 1.-.-.-). Catalysed by N-ethylmaleimide reductase: MSBR2_1758.
* 2,4-Diamino-6-nitrotoluene <=> 2,4-Diamino-6-hydroxylaminotoluene (R08034, EC 1.2.7.1, 1.2.7.4). Catalysed by pyruvate ferredoxin oxidoreductase alpha subunit: MSBR2_3446; pyruvate ferredoxin oxidoreductase beta subunit: MSBR2_3447, MSBR2_0816; pyruvate ferredoxin oxidoreductase delta subunit: MSBR2_3445; pyruvate ferredoxin oxidoreductase gamma subunit: MSBR2_3444; anaerobic carbon-monoxide dehydrogenase iron sulfur subunit: MSBR2_0096; anaerobic carbon-monoxide dehydrogenase catalytic subunit: MSBR2_1359, MSBR2_0095.
* Trinitrotoluene => 4-Hydroxylamino-2,6-dinitrotoluene. Trinitrotoluene + 2 NADH + 2 H+ <=> 4-Hydroxylamino-2,6-dinitrotoluene + 2 NAD+ + H2O (R08017, EC 1.-.-.-). Catalysed by N-ethylmaleimide reductase: MSBR2_1758.
* Trinitrotoluene => 2-Hydroxylamino-4,6-dinitrotoluene. Trinitrotoluene + 2 NADH + 2 H+ <=> 2-Hydroxylamino-4,6-dinitrotoluene + 2 NAD+ + H2O (R08042, EC 1.-.-.-). Catalysed by N-ethylmaleimide reductase: MSBR2_1758.
